Cardiolipin Biosynthesis CL(22:5(4Z,7Z,10Z,13Z,16Z)/22:5(7Z,10Z,13Z,16Z,19Z)/16:1(9Z)/18:0) (SMP0342029)

Organism: Mus musculus
Category: Metabolite Pathway / Metabolic

Description
Cardiolipin (CL) is an important component of the inner mitochondrial membrane where it constitutes about 20% of the total lipid composition. It is essential for the optimal function of numerous enzymes that are involved in mitochondrial energy metabolism (Wikipedia). Cardiolipin biosynthesis occurs mainly in the mitochondria, but there also exists an alternative synthesis route for CDP-diacylglycerol that takes place in the endoplasmic reticulum. This second route may supplement this pathway. All membrane-localized enzymes are coloured dark green in the image. First, dihydroxyacetone phosphate (or glycerone phosphate) from glycolysis is used by the cytosolic enzyme glycerol-3-phosphate dehydrogenase [NAD(+)] to synthesize sn-glycerol 3-phosphate. Second, the mitochondrial outer membrane enzyme glycerol-3-phosphate acyltransferase esterifies an acyl-group to the sn-1 position of sn-glycerol 3-phosphate to form 1-acyl-sn-glycerol 3-phosphate (lysophosphatidic acid or LPA). Third, the enzyme 1-acyl-sn-glycerol-3-phosphate acyltransferase converts LPA into phosphatidic acid (PA or 1,2-diacyl-sn-glycerol 3-phosphate) by esterifying an acyl-group to the sn-2 position of the glycerol backbone. PA is then transferred to the inner mitochondrial membrane to continue cardiolipin synthesis. Fourth, magnesium-dependent phosphatidate cytidylyltransferase catalyzes the conversion of PA into CDP-diacylglycerol. Fifth, CDP-diacylglycerol--glycerol-3-phosphate 3-phosphatidyltransferase synthesizes phosphatidylglycerophosphate (PGP). Sixth, phosphatidylglycerophosphatase and protein-tyrosine phosphatase dephosphorylates PGP to form phosphatidylglycerol (PG). Last, cardiolipin synthase catalyzes the synthesis of cardiolipin by transferring a phosphatidyl group from a second CDP-diacylglycerol to PG. It requires a divalent metal cation cofactor.

References
PMID 3027100, PMID 3755721, PMID 3015943, PMID 1721057, PMID 16682971, PMID 16141072